A KEGG organism pathway
Organism: Arthrobacter sp. TES (Prokaryotes > Bacteria > Actinomycetota > Arthrobacter)
Genes are placed on KEGG's reference pathway by orthology. The organism may not use every step.
Only part of this genome's gene assignments is listed here.

[Reaction sequence 1]
1. Pyruvate + Thiamin diphosphate => 2-(alpha-Hydroxyethyl)thiamine diphosphate. Pyruvate + Thiamin diphosphate <=> 2-(alpha-Hydroxyethyl)thiamine diphosphate + CO2 (R00014, EC 1.2.4.1). Catalysed by pyruvate dehydrogenase E1 component subunit alpha: pdhA (IG195_18550); pyruvate dehydrogenase E1 component: IG195_18300.
2. 2-(alpha-Hydroxyethyl)thiamine diphosphate + Enzyme N6-(lipoyl)lysine <=> [Dihydrolipoyllysine-residue acetyltransferase] S-acetyldihydrolipoyllysine + Thiamin diphosphate (R03270, EC 1.2.4.1). Catalysed by pyruvate dehydrogenase E1 component subunit alpha: pdhA; pyruvate dehydrogenase E1 component: IG195_18300.
3. [Dihydrolipoyllysine-residue acetyltransferase] S-acetyldihydrolipoyllysine <=> Acetyl-CoA + Enzyme N6-(dihydrolipoyl)lysine. Acetyl-CoA + Enzyme N6-(dihydrolipoyl)lysine <=> CoA + [Dihydrolipoyllysine-residue acetyltransferase] S-acetyldihydrolipoyllysine (R02569, EC 2.3.1.12). Catalysed by pyruvate dehydrogenase E2 component (dihydrolipoyllysine-residue acetyltransferase): sucB (IG195_00115).
* Alternative to steps 1-3: Pyruvate => Acetyl-CoA. Pyruvate + CoA + NAD+ <=> Acetyl-CoA + CO2 + NADH + H+ (R00209, EC 1.2.1.104). Catalysed by pyruvate dehydrogenase E1 component subunit alpha: pdhA; pyruvate dehydrogenase E1 component: IG195_18300; dihydrolipoyl dehydrogenase: lpdA (IG195_00110); pyruvate dehydrogenase E2 component (dihydrolipoyllysine-residue acetyltransferase): sucB.
4. Enzyme N6-(dihydrolipoyl)lysine <=> Enzyme N6-(lipoyl)lysine. Enzyme N6-(dihydrolipoyl)lysine + NAD+ <=> Enzyme N6-(lipoyl)lysine + NADH + H+ (R07618, EC 1.8.1.4). Catalysed by dihydrolipoyl dehydrogenase: lpdA.

[Reaction sequence 2 (genes listed for only part of it)]
1. Oxaloacetate + Acetyl-CoA <=> Citrate. Citrate + CoA <=> Acetyl-CoA + H2O + Oxaloacetate (R00351, EC 2.3.3.1). Catalysed by citrate synthase: IG195_14080.
2. Citrate <=> Isocitrate. Citrate <=> cis-Aconitate + H2O (R01325, EC 4.2.1.3). Catalysed by aconitate hydratase A / 2-methylisocitrate dehydratase: acnA (IG195_19170). Then: Isocitrate <=> cis-Aconitate + H2O (R01900, EC 4.2.1.3). Catalysed by aconitate hydratase A / 2-methylisocitrate dehydratase: acnA. Alternatively: Citrate <=> Isocitrate (R01324, EC 4.2.1.3). Catalysed by aconitate hydratase A / 2-methylisocitrate dehydratase: acnA.
3. Isocitrate => 2-Oxoglutarate. Reaction R01899 then R00268 or R00267 or R00709.

[Further reactions]
* Succinyl-CoA <=> Succinate. ATP + Succinate + CoA <=> ADP + Orthophosphate + Succinyl-CoA (R00405, EC 6.2.1.5). Catalysed by succinyl-CoA synthetase alpha subunit: sucD (IG195_03340); succinyl-CoA synthetase beta subunit: sucC (IG195_03345).
* Succinate <=> Fumarate. Quinone + Succinate <=> Hydroquinone + Fumarate (R02164, EC 1.3.5.1). Catalysed by succinate dehydrogenase flavoprotein subunit: IG195_02440; succinate dehydrogenase cytochrome b subunit: sdhC (IG195_02430).

Name of this pathway: Citrate cycle (TCA cycle) - Arthrobacter sp. TES
KEGG pathway artt00020
Class: Metabolism > Carbohydrate metabolism

[Modules complete in this genome]
* Citrate cycle, first carbon oxidation, oxaloacetate => 2-oxoglutarate (M00010)
* Citrate cycle, second carbon oxidation, 2-oxoglutarate => oxaloacetate (M00011)
* Gluconeogenesis, oxaloacetate => fructose-6P (M00003)
* Pyruvate oxidation, pyruvate => acetyl-CoA (M00307)
* Methylcitrate cycle (M00982)
